NAD metabolism in Veillonella atypica ACS 049 V Sch6
Subsystem of AGORA2 Veillonella atypica ACS 049 V Sch6, a genome-scale metabolic model of Veillonella atypica ACS 049 V Sch6, version 2.01. It holds 9 reactions and 10 genes.

- ATP + NAD+ → ADP + H+ + NADP+ in the cytosol. NAD Kinase (EC 2.7.1.23), encoded by g.3463.peg.431. Rhea 18632; KEGG R00104; MetaNetX MNXR101882.
- dTTP + NAD+ → dTDP + H+ + NADP+ in the cytosol. NAD kinase (dTTP) (EC 2.7.1.23), encoded by g.3463.peg.431. MetaNetX MNXR94325.
- ATP + H+ + NMN → NAD+ + Diphosphate in the cytosol. nicotinamide-nucleotide adenylyltransferase (EC 2.7.7.1, 2.7.7.18), encoded by g.3463.peg.293. Rhea 21363; KEGG R00137; MetaNetX MNXR95841.
- ADP + H+ + NMN → ATP + N-Ribosylnicotinamide in the cytosol. NMN phosphatase (EC 3.1.3.2), encoded by g.3463.peg.539. MetaNetX MNXR4644.
- H2O + Nicotinamide → Nicotinate + Ammonium in the cytosol. nicotinamidase (EC 3.5.1.19), encoded by g.3463.peg.763. MetaNetX MNXR83458.
- H+ + Nicotinate + 5-Phospho-alpha-D-ribose 1-diphosphate → Nicotinate D-ribonucleotide + Diphosphate in the cytosol. NAPRTase (EC 2.4.2.11), encoded by g.3463.peg.1080. MetaNetX MNXR101910.
- ATP + H+ + Nicotinate D-ribonucleotide → Deamino-NAD+ + Diphosphate in the cytosol. Nicotinate-Nucleotide Adenylyltransferase (EC 2.7.7.1, 2.7.7.18), encoded by 866776.4.1743.peg. Rhea 22863; KEGG R03005; MetaNetX MNXR101978.
- ATP + Deamino-NAD+ + Ammonium → AMP + H+ + NAD+ + Diphosphate in the cytosol. NAD synthase (nh3) (EC 6.3.1.5, 6.3.5.1), encoded by 866776.4.68.peg. Rhea 21191; KEGG R00189; MetaNetX MNXR101897.
- 5,6-Dimethylbenzimidazole + Nicotinate D-ribonucleotide → N1-(5-Phospho-alpha-D-ribosyl)-5,6-dimethylbenzimidazole + H+ + Nicotinate in the cytosol. Nicotinate-nucleotide dimethylbenzimidazole phosphoribosyltransferase (EC 2.4.2.21), encoded by g.3463.peg.1467 or g.3463.peg.116 or g.3463.peg.1349. MetaNetX MNXR3837.